One subsystem of MAG4 (Sahak212/metabolic_models), a genome-scale metabolic model of an organism or community that the file does not name: 17 reactions and 3 genes.

- H2O + NAD -> 2 H+ + AMP + Nicotinamide ribonucleotide in the cytosol. NAD+ phosphohydrolase (EC 3.6.1.23, 3.6.1.9, 3.6.1.19), encoded by contig_2_944875_945627 or contig_4_481217_480648.
- H2O + Nicotinamide ribonucleotide -> Phosphate + N-Ribosylnicotinamide in the cytosol. Nicotinamide ribonucleotide phosphohydrolase (EC 3.1.3.5), encoded by contig_2_731454_730693.
- H2O + AMP -> Phosphate + Adenosine in the cytosol. Adenosine 5'-monophosphate phosphohydrolase (EC 3.1.3.5), encoded by contig_2_731454_730693.
- H2O + CMP -> Phosphate + Cytidine in the cytosol. Cytidine-5'-monophosphate phosphohydrolase (EC 3.1.3.5), encoded by contig_2_731454_730693.
- H2O + UMP -> Phosphate + Uridine in the cytosol. Uridine 5'-monophosphate phosphohydrolase (EC 3.1.3.5), encoded by contig_2_731454_730693.
- H2O + IMP -> Phosphate + Inosine in the cytosol. Inosine 5'-monophosphate phosphohydrolase (EC 3.1.3.5), encoded by contig_2_731454_730693.
- H2O + GMP -> Phosphate + Guanosine in the cytosol. Guanosine 5'-monophosphate phosphohydrolase (EC 3.1.3.5), encoded by contig_2_731454_730693.
- H2O + dTMP -> Phosphate + Thymidine in the cytosol. Thymidylate 5'-phosphohydrolase (EC 3.1.3.5), encoded by contig_2_731454_730693.
- H2O + dCMP -> Phosphate + Deoxycytidine in the cytosol. 2'-Deoxycytidine 5'-monophosphate phosphohydrolase (EC 3.1.3.5), encoded by contig_2_731454_730693.
- H2O + dGMP -> Phosphate + Deoxyguanosine in the cytosol. 2'-Deoxyguanosine 5'-monophosphate phosphohydrolase (EC 3.1.3.5), encoded by contig_2_731454_730693.
- H2O + dAMP -> Phosphate + Deoxyadenosine in the cytosol. 2'-Deoxyadenosine 5'-monophosphate phosphohydrolase (EC 3.1.3.5), encoded by contig_2_731454_730693.
- H2O + dUMP -> Phosphate + Deoxyuridine in the cytosol. 2'-Deoxyuridine 5'-monophosphate phosphohydrolase (EC 3.1.3.5), encoded by contig_2_731454_730693.
- H2O + XMP -> Phosphate + Xanthosine in the cytosol. Xanthosine 5'-phosphate phosphohydrolase (EC 3.1.3.5), encoded by contig_2_731454_730693.
- H2O + Deamido-NAD -> 2 H+ + AMP + Nicotinate ribonucleotide in the cytosol. Deamino-NAD+ nucleotidohydrolase (EC 3.6.1.23, 3.6.1.9, 3.6.1.19), encoded by contig_2_944875_945627 or contig_4_481217_480648.
- H2O + Nicotinate ribonucleotide -> Phosphate + Nicotinate D-ribonucleoside in the cytosol. Nicotinate D-ribonucleotide phosphohydrolase (EC 3.1.3.5), encoded by contig_2_731454_730693.
- H2O + 5'-Ribonucleotide -> Phosphate + H+ + Ribonucleoside in the cytosol. 5'-ribonucleotide phosphohydrolase (EC 3.1.3.5), encoded by contig_2_731454_730693.
- H2O + dIMP -> Phosphate + Deoxyinosine in the cytosol. 5'-nucleotidase (dIMP) (EC 3.1.3.5), encoded by contig_2_731454_730693.

Subsystem: NAD salvage pathway III (to nicotinamide riboside)